Galactose metabolism in Staphylococcus aureus LAC
Subsystem of 867914.5 (emmamglass/PATHGENN), a genome-scale metabolic model of Staphylococcus aureus LAC. It holds 13 reactions and 21 genes.
The model file names no subsystems; reactions are grouped by the subsystem or pathway that their identifiers have in BiGG, VMH, KEGG or MetaCyc, so a group may be only a fragment of its pathway.
The model names genes by KEGG entries, such as sac:SACOL0232. These are probably homologs, not this organism's own genes.

1. Protein-N(pai)-phosphohistidine:sugar N(pai)-phosphotransferase (rxn06934_c), EC 2.7.1.69
   Dulcose + Protein N-pros-phosphohistidine <=> Galactitol 1-phosphate + Protein histidine  (cytosol)
   Genes: sac:SACOL0232 or sau:SA0237 or sau:SA0236

2. Protein-N(pai)-phosphohistidine:sugar N(pai)-phosphotransferase (rxn15459_c), EC 2.7.1.69
   beta-Lactose + Protein N-pros-phosphohistidine <=> Lactose-6-phosphate + Protein histidine  (cytosol)
   Genes: sau:SA1993 or sav:SAV2190 or scv:A4G25_04595

3. Lactose 6-phosphate 6-phosphogalactohydrolase (rxn02332_c), EC 3.2.1.85
   H2O + Lactose-6-phosphate <=> 6-Phospho-D-galactose + beta-D-Glucose  (cytosol)
   Genes: sax:USA300HOU_2182

4. D-Galactose 6-phosphate ketol-isomerase (rxn02318_c), EC 5.3.1.26
   6-Phospho-D-galactose <=> D-Tagatose 6-phosphate  (cytosol)
   Genes: sau:SA1997 or sam:MW2120

5. CTP:D-Tagatose 6-phosphate 1-phosphotransferase (rxn32803_c), EC 2.7.1.11
   D-Tagatose 6-phosphate + CTP <=> H+ + CDP + D-Tagatose 1,6-biphosphate  (cytosol)
   Genes: sah:SaurJH1_1789

6. D-Tagatose 1,6-Bisphosphate D-Glyceraldehyde-3-Phosphate-Lyase (Glycerone-Phosphate-Forming) (rxn00787_c), EC 4.1.2.40
   D-Tagatose 1,6-biphosphate <=> Glycerone-phosphate + Glyceraldehyde3-phosphate  (cytosol)
   Genes: sau:SA1994

7. ITP:D-Tagatose 6-phosphate 1-phosphotransferase (rxn32571_c), EC 2.7.1.11
   ITP + D-Tagatose 6-phosphate <=> H+ + IDP + D-Tagatose 1,6-biphosphate  (cytosol)
   Genes: sah:SaurJH1_1789

8. UTP:D-Tagatose 6-phosphate 1-phosphotransferase (rxn32492_c), EC 2.7.1.11
   UTP + D-Tagatose 6-phosphate <=> UDP + H+ + D-Tagatose 1,6-biphosphate  (cytosol)
   Genes: sah:SaurJH1_1789

9. ATP:D-tagatose-6-phosphate 1-phosphotransferase (rxn33087_c), EC 2.7.1.11, 2.7.1.144, 2.7.1.56
   ATP + D-Tagatose 6-phosphate <=> ADP + H+ + D-Tagatose 1,6-biphosphate  (cytosol)
   Genes: sah:SaurJH1_1789 or sam:MW2119

10. 4-epimerase (rxn38829_c), EC 5.1.3.2
   UDP-glucose <=> UDP-galactose  (cytosol)
   Genes: baco:OXB_0094 or puv:PUV_23990 or fra:Francci3_0224 or nid:NPIRD3C_0021 or sac:SACOL0149 or sac:SACOL0113

11. Sucrose Alpha-Glucohydrolase (rxn33488_c), EC 3.2.1.10, 3.2.1.20, 3.2.1.26
   H2O + Sucrose <=> D-Fructose + ALPHA-D-GLUCOSE  (cytosol)
   Genes: sac:SACOL1551 or dco:SAMEA4475696_1400 or sax:USA300HOU_2038

12. Stachyose Fructohydrolase (rxn33560_c), EC 3.2.1.26
   Stachyose + H2O <=> Manninotriose + D-Fructose  (cytosol)
   Genes: sax:USA300HOU_2038

13. Raffinose Fructohydrolase (rxn31954_c), EC 3.2.1.26
   Melitose + H2O <=> Melibiose + D-Fructose  (cytosol)
   Genes: sax:USA300HOU_2038

Genes: sac:SACOL0232, sau:SA0237, sau:SA0236, sau:SA1993, sav:SAV2190, scv:A4G25_04595, baco:OXB_0094, puv:PUV_23990, fra:Francci3_0224, nid:NPIRD3C_0021, sac:SACOL0149, sac:SACOL0113, sau:SA1994, sax:USA300HOU_2182, sac:SACOL1551, dco:SAMEA4475696_1400, sax:USA300HOU_2038, sah:SaurJH1_1789, sam:MW2119, sau:SA1997, sam:MW2120